Pentose phosphate pathway in an organism or community that the file does not name
Subsystem of auto (LikeScience/finding-community-objective-functions), a genome-scale metabolic model of an organism or community that the file does not name. It holds 12 reactions and 15 genes.
The model file names no subsystems; reactions are grouped by the subsystem or pathway that their identifiers have in BiGG, VMH, KEGG or MetaCyc, so a group may be only a fragment of its pathway.

1. 2-Deoxy-D-ribose 1-phosphate 1,5-phosphomutase, EC 5.4.2.7
   deoxyribose-1-phosphate <=> deoxyribose-5-phosphate  (cytosol)
   Genes: CAETHG_RS19250
   Note: GENE_LIST: CAETHG_RS19250;Gene Name: CAETHG_RS19250;Enzyme Name: 2-Deoxy-D-ribose 1-phosphate 1,5-phosphomutase_c0;EC: Unknown

2. 2-Deoxy-D-ribose-5-phosphate acetaldehyde-lyase, EC 4.1.2.4
   deoxyribose-5-phosphate <=> Acetaldehyde + Glyceraldehyde3-phosphate  (cytosol)
   Genes: CAETHG_RS19240
   Note: GENE_LIST: CAETHG_RS19240;Gene Name: CAETHG_RS19240;Enzyme Name: 2-Deoxy-D-ribose-5-phosphate acetaldehyde-lyase_c0;EC: Unknown

3. Sedoheptulose-7-phosphate:D-glyceraldehyde-3-phosphate, EC 2.2.1.1
   Glyceraldehyde3-phosphate + Sedoheptulose7-phosphate <=> D-Xylulose5-phosphate + ribose-5-phosphate  (cytosol)
   Genes: CAETHG_RS11925 or CAETHG_RS03090 or CAETHG_RS03095 or CAETHG_RS11920
   Note: GENE_LIST: ((CAETHG_RS11925) or (CAETHG_RS03090)) or ((CAETHG_RS03095) or (CAETHG_RS11920));Gene Name: ((CAETHG_RS11925) or (CAETHG_RS03090)) or ((CAETHG_RS03095) or (CAETHG_RS11920));Enzyme Name: Sedoheptulose-7-phosphate:D-glyceraldehyde-3-phosphate_c0;EC: Unknown

4. ATP:D-ribose-5-phosphate pyrophosphotransferase, EC 2.7.6.1
   ATP + ribose-5-phosphate => AMP + PRPP  (cytosol)
   Genes: CAETHG_RS09805
   Note: GENE_LIST: CAETHG_RS09805;Gene Name: CAETHG_RS09805;Enzyme Name: ATP:D-ribose-5-phosphate pyrophosphotransferase_c0;EC: Unknown

5. D-Ribose-5-phosphate ketol-isomerase, EC 5.3.1.6
   ribose-5-phosphate <=> D-Ribulose5-phosphate  (cytosol)
   Genes: CAETHG_RS11495
   Note: GENE_LIST: CAETHG_RS11495;Gene Name: CAETHG_RS11495;Enzyme Name: D-Ribose-5-phosphate ketol-isomerase_c0;EC: Unknown

6. D-Ribulose-5-phosphate 3-epimerase, EC 5.1.3.1
   D-Ribulose5-phosphate <=> D-Xylulose5-phosphate  (cytosol)
   Genes: CAETHG_RS16435
   Note: GENE_LIST: CAETHG_RS16435;Gene Name: CAETHG_RS16435;Enzyme Name: D-Ribulose-5-phosphate 3-epimerase_c0;EC: Unknown

7. D-Fructose 6-phosphate:D-glyceraldehyde-3-phosphate glycolaldehyde, EC 2.2.1.1
   Glyceraldehyde3-phosphate + D-fructose-6-phosphate <=> D-Xylulose5-phosphate + D-Erythrose4-phosphate  (cytosol)
   Genes: CAETHG_RS11925 or CAETHG_RS03090 or CAETHG_RS03095 or CAETHG_RS11920
   Note: GENE_LIST: ((CAETHG_RS11925) or (CAETHG_RS03090)) or ((CAETHG_RS03095) or (CAETHG_RS11920));Gene Name: ((CAETHG_RS11925) or (CAETHG_RS03090)) or ((CAETHG_RS03095) or (CAETHG_RS11920));Enzyme Name: D-Fructose 6-phosphate:D-glyceraldehyde-3-phosphate glycolaldehyde_c0;EC: Unknown

8. Sedoheptulose-7-phosphate:D-glyceraldehyde-3-phosphate, EC 2.2.1.2
   Glyceraldehyde3-phosphate + Sedoheptulose7-phosphate <=> D-fructose-6-phosphate + D-Erythrose4-phosphate  (cytosol)
   Genes: CAETHG_RS08760 or CAETHG_RS03160
   Note: GENE_LIST: (CAETHG_RS08760) or (CAETHG_RS03160);Gene Name: (CAETHG_RS08760) or (CAETHG_RS03160);Enzyme Name: Sedoheptulose-7-phosphate:D-glyceraldehyde-3-phosphate_c0;EC: Unknown

9. D-Ribose 1,5-phosphomutase, EC 5.4.2.2, 5.4.2.7
   Ribose 1-phosphate <=> ribose-5-phosphate  (cytosol)
   Genes: CAETHG_RS19250
   Note: GENE_LIST: CAETHG_RS19250;Gene Name: CAETHG_RS19250;Enzyme Name: D-Ribose 1,5-phosphomutase_c0;EC: Unknown

10. 2-dehydro-3-deoxy-D-gluconate-6-phosphate, EC 4.1.2.-, 4.1.2.14
   2-Keto-3-deoxy-6-phosphogluconate <=> Pyruvate + Glyceraldehyde3-phosphate  (cytosol)
   Genes: (CAETHG_RS15975 or CAETHG_RS16910) and (CAETHG_RS15975 or CAETHG_RS16910)
   Note: GENE_LIST: ((CAETHG_RS15975) or (CAETHG_RS16910)) and ((CAETHG_RS15975) or (CAETHG_RS16910));Gene Name: ((CAETHG_RS15975) or (CAETHG_RS16910)) and ((CAETHG_RS15975) or (CAETHG_RS16910));Enzyme Name: 2-dehydro-3-deoxy-D-gluconate-6-phosphate_c0;EC: Unknown

11. ATP:D-Gluconate 6-phosphotransferase, EC 2.7.1.12
   ATP + GLCN <=> ADP + 6-Phospho-D-gluconate  (cytosol)
   Genes: CAETHG_RS15965
   Note: GENE_LIST: CAETHG_RS15965;Gene Name: CAETHG_RS15965;Enzyme Name: ATP:D-Gluconate 6-phosphotransferase_c0;EC: Unknown

12. 6-Phospho-D-gluconate:NADP+ 2-oxidoreductase (decarboxylating), EC 1.1.1.351, 1.1.1.44
   NADP + 6-Phospho-D-gluconate => CO2 + NADPH + D-Ribulose5-phosphate  (cytosol)
   Genes: CAETHG_RS15955
   Note: GENE_LIST: CAETHG_RS15955;Gene Name: CAETHG_RS15955;Enzyme Name: 6-Phospho-D-gluconate:NADP+ 2-oxidoreductase (decarboxylating)_c0;EC: Unknown

Genes: CAETHG_RS11925, CAETHG_RS03090, CAETHG_RS03095, CAETHG_RS11920, CAETHG_RS08760, CAETHG_RS03160, CAETHG_RS16435, CAETHG_RS19250, CAETHG_RS15975, CAETHG_RS16910, CAETHG_RS09805, CAETHG_RS11495, CAETHG_RS19240, CAETHG_RS15955, CAETHG_RS15965